A KEGG organism pathway
Organism: Rhizobium sp. 11515TR (Prokaryotes > Bacteria > Alphaproteobacteria > Rhizobium)
Derived from the reference map by orthology, which does not show that the pathway is active here.

## Reaction sequence 1
(1) Oxaloacetate => Phosphoenolpyruvate. ATP + Oxaloacetate <=> ADP + Phosphoenolpyruvate + CO2 (R00341, EC 4.1.1.49). Catalysed by phosphoenolpyruvate carboxykinase (ATP): CKA34_03040.
(2) Phosphoenolpyruvate <=> 2-Phospho-D-glycerate. 2-Phospho-D-glycerate <=> Phosphoenolpyruvate + H2O (R00658, EC 4.2.1.11). Catalysed by enolase 1/2/3: CKA34_12030.
(3) 2-Phospho-D-glycerate <=> 3-Phospho-D-glycerate (R01518, EC 5.4.2.11). Catalysed by 2,3-bisphosphoglycerate-dependent phosphoglycerate mutase: CKA34_04070, CKA34_09225.
(4) 3-Phospho-D-glycerate <=> 3-Phospho-D-glyceroyl phosphate. ATP + 3-Phospho-D-glycerate <=> ADP + 3-Phospho-D-glyceroyl phosphate (R01512, EC 2.7.2.3). Catalysed by phosphoglycerate kinase: pgk (CKA34_17655).
(5) 3-Phospho-D-glyceroyl phosphate <=> D-Glyceraldehyde 3-phosphate. D-Glyceraldehyde 3-phosphate + Orthophosphate + NAD+ <=> 3-Phospho-D-glyceroyl phosphate + NADH + H+ (R01061, EC 1.2.1.12). Catalysed by glyceraldehyde 3-phosphate dehydrogenase (phosphorylating): gap (CKA34_17640).
(6) D-Glyceraldehyde 3-phosphate <=> Glycerone phosphate (R01015, EC 5.3.1.1). Catalysed by triosephosphate isomerase (TIM): CKA34_29390.
(7) Glycerone phosphate + D-Glyceraldehyde 3-phosphate <=> D-Fructose 1,6-bisphosphate. D-Fructose 1,6-bisphosphate <=> Glycerone phosphate + D-Glyceraldehyde 3-phosphate (R01068, EC 4.1.2.13). Catalysed by fructose-bisphosphate aldolase, class I: CKA34_17660; fructose-bisphosphate aldolase, class II: CKA34_19780.
(8) D-Fructose 1,6-bisphosphate => D-Fructose 6-phosphate. D-Fructose 1,6-bisphosphate + H2O <=> D-Fructose 6-phosphate + Orthophosphate (R00762, EC 3.1.3.11). Catalysed by fructose-1,6-bisphosphatase I: CKA34_29010.

## Reaction sequence 2
(1) Pyruvate + Thiamin diphosphate => 2-(alpha-Hydroxyethyl)thiamine diphosphate. Pyruvate + Thiamin diphosphate <=> 2-(alpha-Hydroxyethyl)thiamine diphosphate + CO2 (R00014, EC 1.2.4.1). Catalysed by pyruvate dehydrogenase E1 component subunit alpha: pdhA (CKA34_12040); pyruvate dehydrogenase E1 component subunit beta: CKA34_12045.
(2) 2-(alpha-Hydroxyethyl)thiamine diphosphate + Enzyme N6-(lipoyl)lysine <=> [Dihydrolipoyllysine-residue acetyltransferase] S-acetyldihydrolipoyllysine + Thiamin diphosphate (R03270, EC 1.2.4.1). Catalysed by pyruvate dehydrogenase E1 component subunit alpha: pdhA; pyruvate dehydrogenase E1 component subunit beta: CKA34_12045.
(3) [Dihydrolipoyllysine-residue acetyltransferase] S-acetyldihydrolipoyllysine <=> Acetyl-CoA + Enzyme N6-(dihydrolipoyl)lysine. Acetyl-CoA + Enzyme N6-(dihydrolipoyl)lysine <=> CoA + [Dihydrolipoyllysine-residue acetyltransferase] S-acetyldihydrolipoyllysine (R02569, EC 2.3.1.12). Catalysed by pyruvate dehydrogenase E2 component (dihydrolipoyllysine-residue acetyltransferase): CKA34_12050.
  Alternative to steps 1-3: Pyruvate => Acetyl-CoA. Pyruvate + CoA + NAD+ <=> Acetyl-CoA + CO2 + NADH + H+ (R00209, EC 1.2.1.104). Catalysed by pyruvate dehydrogenase E1 component subunit alpha: pdhA; pyruvate dehydrogenase E1 component subunit beta: CKA34_12045; dihydrolipoyl dehydrogenase: CKA34_00075, lpdA (CKA34_12060), lpdA (CKA34_29690); pyruvate dehydrogenase E2 component (dihydrolipoyllysine-residue acetyltransferase): CKA34_12050.
(4) Enzyme N6-(dihydrolipoyl)lysine <=> Enzyme N6-(lipoyl)lysine. Enzyme N6-(dihydrolipoyl)lysine + NAD+ <=> Enzyme N6-(lipoyl)lysine + NADH + H+ (R07618, EC 1.8.1.4). Catalysed by dihydrolipoyl dehydrogenase: CKA34_00075, lpdA.

## Reaction sequence 3 (genes listed for only part of it)
(1) alpha-D-Glucose => alpha-D-Glucose 6-phosphate. ATP + alpha-D-Glucose <=> ADP + alpha-D-Glucose 6-phosphate (R01786, EC 2.7.1.2). Catalysed by glucokinase: CKA34_04085; glucokinase: CKA34_26325. Alternatively: Polyphosphate + alpha-D-Glucose <=> Polyphosphate + alpha-D-Glucose 6-phosphate (R02189, EC 2.7.1.63). Catalysed by polyphosphate glucokinase: CKA34_32015.
(2) alpha-D-Glucose 6-phosphate <=> D-Fructose 6-phosphate (R13199, EC 5.3.1.9). Catalysed by glucose-6-phosphate isomerase: CKA34_05820.
(3) D-Fructose 6-phosphate => D-Fructose 1,6-bisphosphate. Reaction R00756 or R05805. No gene is listed for this step.
(4) D-Fructose 1,6-bisphosphate <=> Glycerone phosphate + D-Glyceraldehyde 3-phosphate. Reaction R01068 (CKA34_17660, CKA34_19780), as in step 7 of reaction sequence 1.
(5) Glycerone phosphate <=> D-Glyceraldehyde 3-phosphate. Reaction R01015 (CKA34_29390), as in step 6 of reaction sequence 1.
(6) D-Glyceraldehyde 3-phosphate <=> 3-Phospho-D-glyceroyl phosphate. Reaction R01061 (gap), as in step 5 of reaction sequence 1.
(7) 3-Phospho-D-glyceroyl phosphate <=> 3-Phospho-D-glycerate. Reaction R01512 (pgk), as in step 4 of reaction sequence 1.
(8) 3-Phospho-D-glycerate <=> 2-Phospho-D-glycerate. Reaction R01518 (CKA34_04070, CKA34_09225), as in step 3 of reaction sequence 1.
(9) 2-Phospho-D-glycerate <=> Phosphoenolpyruvate. Reaction R00658 (CKA34_12030), as in step 2 of reaction sequence 1.
(10) Phosphoenolpyruvate => Pyruvate. ATP + Pyruvate <=> ADP + Phosphoenolpyruvate (R00200, EC 2.7.1.40). Catalysed by pyruvate kinase: pyk (CKA34_17830).

## Further reactions
  alpha-D-Glucose <=> beta-D-Glucose (R01602, EC 5.1.3.3). Catalysed by aldose 1-epimerase: CKA34_01145.
  beta-D-Glucose => beta-D-Glucose 6-phosphate. ATP + beta-D-Glucose <=> ADP + beta-D-Glucose 6-phosphate (R01600, EC 2.7.1.2). Catalysed by glucokinase: CKA34_04085; glucokinase: CKA34_26325.
  beta-D-Glucose => beta-D-Glucose 6-phosphate. Polyphosphate + beta-D-Glucose <=> Polyphosphate + beta-D-Glucose 6-phosphate (R02187, EC 2.7.1.63). Catalysed by polyphosphate glucokinase: CKA34_32015.
  alpha-D-Glucose 6-phosphate <=> beta-D-Glucose 6-phosphate (R02739, EC 5.3.1.9). Catalysed by glucose-6-phosphate isomerase: CKA34_05820.
  alpha-D-Glucose 6-phosphate <=> beta-D-Fructose 6-phosphate (R02740, EC 5.3.1.9). Catalysed by glucose-6-phosphate isomerase: CKA34_05820.
  D-Fructose 6-phosphate <=> D-Fructose 1,6-bisphosphate. Diphosphate + D-Fructose 6-phosphate <=> Orthophosphate + D-Fructose 1,6-bisphosphate (R00764, EC 2.7.1.90). Catalysed by diphosphate-dependent phosphofructokinase: CKA34_14835.
  Pyruvate <=> Phosphoenolpyruvate. ATP + Pyruvate + Orthophosphate <=> AMP + Phosphoenolpyruvate + Diphosphate (R00206, EC 2.7.9.1). Catalysed by pyruvate, orthophosphate dikinase: CKA34_07900.
  Acetate => Acetyl-CoA. ATP + Acetate + CoA <=> AMP + Diphosphate + Acetyl-CoA (R00235, EC 6.2.1.1). Catalysed by acetyl-CoA synthetase: acs (CKA34_02785), CKA34_19155.
  Acetaldehyde <=> Acetate. Acetaldehyde + NAD+ + H2O <=> Acetate + NADH + H+ (R00710, EC 1.2.1.3). Catalysed by aldehyde dehydrogenase (NAD+): CKA34_23510, CKA34_29200, CKA34_30310.
  Acetaldehyde <=> Acetate. Acetaldehyde + NADP+ + H2O <=> Acetate + NADPH + H+ (R00711, EC 1.2.1.-). Catalysed by aldehyde dehydrogenase: CKA34_23345.
  Ethanol <=> Acetaldehyde. Ethanol + NADP+ <=> Acetaldehyde + NADPH + H+ (R00746, EC 1.1.1.2). Catalysed by alcohol dehydrogenase (NADP+): CKA34_14330.
  Ethanol <=> Acetaldehyde. Ethanol + NAD+ <=> Acetaldehyde + NADH + H+ (R00754, EC 1.1.1.1). Catalysed by alcohol dehydrogenase: CKA34_08280; S-(hydroxymethyl)glutathione dehydrogenase / alcohol dehydrogenase: CKA34_12945, CKA34_20105; alcohol dehydrogenase, propanol-preferring: CKA34_21375, CKA34_27475.
  D-Glucose 1-phosphate <=> alpha-D-Glucose 6-phosphate (R00959, EC 5.4.2.2). Catalysed by phosphoglucomutase: CKA34_18140.
  Ethanol => Acetaldehyde. Ethanol + Ubiquinone <=> Acetaldehyde + Ubiquinol (R09479, EC 1.1.5.5). Catalysed by alcohol dehydrogenase (quinone), cytochrome c subunit: CKA34_24210.

## Compounds on the reference map, across all species
Pyruvate; Acetyl-CoA; D-Glucose; Acetate; Oxaloacetate; Thiamin diphosphate; Phosphoenolpyruvate; Acetaldehyde; D-Fructose 6-phosphate; D-Glucose 1-phosphate; Glycerone phosphate; D-Glyceraldehyde 3-phosphate; (S)-Lactate; 3-Phospho-D-glycerate; beta-D-Glucose; 3-Phospho-D-glyceroyl phosphate; alpha-D-Glucose; D-Fructose 1,6-bisphosphate; Ethanol; 2-Phospho-D-glycerate; alpha-D-Glucose 6-phosphate; 2,3-Bisphospho-D-glycerate; beta-D-Glucose 6-phosphate; Salicin; 2-(alpha-Hydroxyethyl)thiamine diphosphate; Arbutin; Arbutin 6-phosphate; Salicin 6-phosphate; Enzyme N6-(lipoyl)lysine; Enzyme N6-(dihydrolipoyl)lysine; [Dihydrolipoyllysine-residue acetyltransferase] S-acetyldihydrolipoyllysine

The pathway described above: Glycolysis / Gluconeogenesis - Rhizobium sp. 11515TR
KEGG pathway rhr00010
Class: Metabolism > Carbohydrate metabolism

Glycolysis is the process of converting glucose into pyruvate and generating small amounts of ATP (energy) and NADH (reducing power). It is a central pathway that produces important precursor metabolites: six-carbon compounds of glucose-6P and fructose-6P and three-carbon compounds of glycerone-P, glyceraldehyde-3P, glycerate-3P, phosphoenolpyruvate, and pyruvate. Acetyl-CoA, another important precursor metabolite, is produced by oxidative decarboxylation of pyruvate. When the enzyme genes of this pathway are examined in completely sequenced genomes, the reaction steps of three-carbon compounds from glycerone-P to pyruvate form a conserved core module, which is found in almost all organisms and which sometimes contains operon structures in bacterial genomes. Gluconeogenesis is a synthesis pathway of glucose from noncarbohydrate precursors. It is essentially a reversal of glycolysis with minor variations of alternative paths.

## Modules complete in this genome
  Glycolysis, core module involving three-carbon compounds (M00002)
  Gluconeogenesis, oxaloacetate => fructose-6P (M00003)
  Pyruvate oxidation, pyruvate => acetyl-CoA (M00307)

## Related pathways
  Citrate cycle (TCA cycle); Pentose phosphate pathway; Starch and sucrose metabolism; Pyruvate metabolism; Propanoate metabolism; Carbon fixation by Calvin cycle
